One subsystem of KBase model GCF_000025085.1, a genome-scale metabolic model of Staphylococcus lugdunensis HKU09-01: 9 reactions and 11 genes.
The model file names no subsystems; reactions are grouped by the subsystem or pathway that their identifiers have in BiGG, VMH, KEGG or MetaCyc, so a group may be only a fragment of its pathway.

1. hydrogen-peroxide:hydrogen-peroxide oxidoreductase, EC 1.11.1.21, 1.11.1.6
   2 H2O2 => 2 H2O + O2  (cytosol)
   Genes: SLGD_RS07635

2. 4-hydroxy-2-oxoglutarate glyoxylate-lyase (pyruvate-forming), EC 4.1.3.16, 4.1.3.42
   4-Hydroxy-2-oxoglutarate <=> Pyruvate + Glyoxalate  (cytosol)
   Genes: SLGD_RS00660

3. Glycolate:NADP+ oxidoreductase, EC 1.1.1.26, 1.1.1.79
   NADP + Glycolate <=> NADPH + Glyoxalate + H+  (cytosol)
   Genes: SLGD_RS03520 and SLGD_RS09520

4. Glycolate:NAD+ oxidoreductase, EC 1.1.1.26, 1.1.1.29, 1.1.99.14
   NAD + Glycolate <=> NADH + Glyoxalate + H+  (cytosol)
   Genes: SLGD_RS03520 and SLGD_RS09520

5. aldehyde dehydrogenase (glyoxylate, NAD)
   H2O + NAD + Glyoxalate <=> NADH + 2 H+ + Oxalate  (cytosol)
   Genes: SLGD_RS04380 and SLGD_RS04895

6. L-Glutamate:ferredoxin oxidoreductase (transaminating), EC 1.4.7.1
   2 L-Glutamate + 2 Oxidizedferredoxin <=> 2-Oxoglutarate + L-Glutamine + 2 H+ + 2 Reducedferredoxin  (cytosol)
   Genes: SLGD_RS02570

7. Formate:NAD+ oxidoreductase, EC 1.17.1.9, 1.2.1.2
   NAD + Formate => NADH + CO2  (cytosol)
   Genes: SLGD_RS03495 or SLGD_RS10745 or SLGD_RS03615

8. 2-Phosphoglycolate phosphohydrolase, EC 3.1.3.18
   H2O + 2-Phosphoglycolate => Phosphate + Glycolate  (cytosol)
   Genes: SLGD_RS03440

9. glycolaldehyde:NAD+ oxidoreductase, EC 1.2.1.21
   H2O + NAD + Glycolaldehyde => NADH + 2 H+ + Glycolate  (cytosol)

Subsystem: Glyoxylate and dicarboxylate metabolism